Shewanella_baltica_S15_bc12__testmultiplegenomes_RAST_fbamodel_SEED_model (TheMEMOLab/SalmonMicrobialGenomeAtlas_SMGA): Glyoxylate and dicarboxylate metabolism
Organism: Shewanella baltica
9 reactions and 20 genes.
The model file names no subsystems; reactions are grouped by the subsystem or pathway that their identifiers have in BiGG, VMH, KEGG or MetaCyc, so a group may be only a fragment of its pathway.

- Isocitrate => Succinate + Glyoxalate in the cytosol_0. isocitrate glyoxylate lyase succinate forming (EC 4.1.3.1), encoded by Shewanella_baltica_S15_bc12__testmultiplegenomes.RAST.CDS.3225.
- 4-Hydroxy-2-oxoglutarate <=> Pyruvate + Glyoxalate in the cytosol_0. 4 hydroxy 2 oxoglutarate glyoxylate lyase pyruvate forming (EC 4.1.3.16, 4.1.3.42), encoded by Shewanella_baltica_S15_bc12__testmultiplegenomes.RAST.CDS.2159 and Shewanella_baltica_S15_bc12__testmultiplegenomes.RAST.CDS.2159.
- 2 H2O + O2 => 2 H2O2 in the cytosol_0. hydrogen-peroxide:hydrogen-peroxide oxidoreductase (EC 1.11.1.21, 1.11.1.6), encoded by Shewanella_baltica_S15_bc12__testmultiplegenomes.RAST.CDS.895 or Shewanella_baltica_S15_bc12__testmultiplegenomes.RAST.CDS.919.
- NAD + Glycerate <=> NADH + H+ + Tartronate semialdehyde in the cytosol_0. Glycerate NAD plus oxidoreductase (EC 1.1.1.60), encoded by Shewanella_baltica_S15_bc12__testmultiplegenomes.RAST.CDS.1821.
- NADP + Glycerate <=> NADPH + H+ + Tartronate semialdehyde in the cytosol_0. Glycerate NADP plus oxidoreductase (EC 1.1.1.60), encoded by Shewanella_baltica_S15_bc12__testmultiplegenomes.RAST.CDS.1821.
- H2O + 10-Formyltetrahydrofolate => Formate + H+ + Tetrahydrofolate in the cytosol_0. 10-Formyltetrahydrofolate amidohydrolase (EC 3.5.1.10), encoded by Shewanella_baltica_S15_bc12__testmultiplegenomes.RAST.CDS.1467.
- NAD + Formate => NADH + CO2 in the cytosol_0. Formate:NAD+ oxidoreductase (EC 1.17.1.9, 1.2.1.2), encoded by (Shewanella_baltica_S15_bc12__testmultiplegenomes.RAST.CDS.4443 or Shewanella_baltica_S15_bc12__testmultiplegenomes.RAST.CDS.4439 or Shewanella_baltica_S15_bc12__testmultiplegenomes.RAST.CDS.2301 or Shewanella_baltica_S15_bc12__testmultiplegenomes.RAST.CDS.107) or (Shewanella_baltica_S15_bc12__testmultiplegenomes.RAST.CDS.104 or Shewanella_baltica_S15_bc12__testmultiplegenomes.RAST.CDS.105) or Shewanella_baltica_S15_bc12__testmultiplegenomes.RAST.CDS.2303 or Shewanella_baltica_S15_bc12__testmultiplegenomes.RAST.CDS.106 or Shewanella_baltica_S15_bc12__testmultiplegenomes.RAST.CDS.2302.
- 2-Oxoglutarate + L-Glutamine + 2 H+ + 2 Reducedferredoxin => 2 L-Glutamate + 2 Oxidizedferredoxin in the cytosol_0. L-Glutamate:ferredoxin oxidoreductase (transaminating) (EC 1.4.7.1), encoded by Shewanella_baltica_S15_bc12__testmultiplegenomes.RAST.CDS.666 or Shewanella_baltica_S15_bc12__testmultiplegenomes.RAST.CDS.2098.
- H2O + 2-Phosphoglycolate => Phosphate + Glycolate in the cytosol_0. 2-Phosphoglycolate phosphohydrolase (EC 3.1.3.18), encoded by Shewanella_baltica_S15_bc12__testmultiplegenomes.RAST.CDS.266 or Shewanella_baltica_S15_bc12__testmultiplegenomes.RAST.CDS.2382 or Shewanella_baltica_S15_bc12__testmultiplegenomes.RAST.CDS.2382 or Shewanella_baltica_S15_bc12__testmultiplegenomes.RAST.CDS.1733.

Genes: Shewanella_baltica_S15_bc12__testmultiplegenomes.RAST.CDS.3225, Shewanella_baltica_S15_bc12__testmultiplegenomes.RAST.CDS.895, Shewanella_baltica_S15_bc12__testmultiplegenomes.RAST.CDS.919, Shewanella_baltica_S15_bc12__testmultiplegenomes.RAST.CDS.4443, Shewanella_baltica_S15_bc12__testmultiplegenomes.RAST.CDS.4439, Shewanella_baltica_S15_bc12__testmultiplegenomes.RAST.CDS.2301, Shewanella_baltica_S15_bc12__testmultiplegenomes.RAST.CDS.107, Shewanella_baltica_S15_bc12__testmultiplegenomes.RAST.CDS.104, Shewanella_baltica_S15_bc12__testmultiplegenomes.RAST.CDS.105, Shewanella_baltica_S15_bc12__testmultiplegenomes.RAST.CDS.2303, Shewanella_baltica_S15_bc12__testmultiplegenomes.RAST.CDS.106, Shewanella_baltica_S15_bc12__testmultiplegenomes.RAST.CDS.2302, Shewanella_baltica_S15_bc12__testmultiplegenomes.RAST.CDS.1821, Shewanella_baltica_S15_bc12__testmultiplegenomes.RAST.CDS.2159, Shewanella_baltica_S15_bc12__testmultiplegenomes.RAST.CDS.1467, Shewanella_baltica_S15_bc12__testmultiplegenomes.RAST.CDS.666, Shewanella_baltica_S15_bc12__testmultiplegenomes.RAST.CDS.2098, Shewanella_baltica_S15_bc12__testmultiplegenomes.RAST.CDS.266, Shewanella_baltica_S15_bc12__testmultiplegenomes.RAST.CDS.2382, Shewanella_baltica_S15_bc12__testmultiplegenomes.RAST.CDS.1733